humanGEM (SysBioChalmers/EnzymeConstrained_humanModels): Glycosphingolipid metabolism
Organism: Homo sapiens
25 reactions and 93 genes.

1. HMR_0787, EC 3.2.1.45
   glucosylceramide pool + H2O → ceramide pool + glucose  (lysosome)
   Genes: GBA1 or ENSG00000227074 or ENSG00000227861 or SAPCD1 or ENSG00000229176 or ENSG00000234951 or ENSG00000237918 or ENSG00000262446

2. HMR_0794, EC 3.1.6.2
   dehydroepiandrosterone sulfate + H2O → dehydroepiandrosterone + H+ + sulfate  (cytosol)
   Genes: STS

3. HMR_0797, EC 3.1.4.12
   H2O + SM pool → ceramide pool + H+ + phosphocholine  (lysosome)
   Genes: SMPD3 or SMPD2 or SMPD4 or SMPD1 or ENPP7

4. Beta-N-Acetylhexosaminidase, EC 3.2.1.52
   globoside + H2O → globotriaosylceramide + N-acetylgalactosamine  (lysosome)
   Genes: HEXB or HEXD or HEXA

5. HMR_0804, EC 3.2.1.52
   globotriaosylceramide + H2O → galactose + LacCer pool  (lysosome)
   Genes: HEXB or HEXD or HEXA

6. HMR_0832, EC 3.2.1.23
   GM1 + H2O → galactose + GM2  (lysosome)
   Genes: LCT and GLB1L and GLB1 and TMPPE

7. HMR 0835
   GM2 + GM2A → GM2A-GM2  (lysosome)
   Genes: GM2A

8. Beta-N-Acetylhexosaminidase, EC 3.2.1.52
   GM2A-GM2 + H2O → GM2A + GM3 + N-acetylgalactosamine  (lysosome)
   Genes: HEXB or HEXD or HEXA

9. HMR_0826, EC 3.2.1.18
   GM3 + H2O → LacCer pool + N-acetylneuraminate  (lysosome)
   Genes: NEU2 or NEU3 or NEU4 or NEU1 or ENSG00000227129 or ENSG00000234846

10. HMR_0834, EC 3.2.1.18
   H2O + GM4 → D-galactosyl-N-acylsphingosine + H+ + N-acetylneuraminate  (lysosome)
   Genes: NEU2 or TICRR or NEU3 or ENSG00000184494 or NEU4 or NEU1 or ENSG00000223957 or ENSG00000227129 or ENSG00000227315 or ENSG00000228691 or ENSG00000234343 or ENSG00000234846 or ENSG00000277926

11. HMR_0792, EC 2.8.2.11
   D-galactosyl-N-acylsphingosine + PAPS → PAP + sulfatide  (lysosome)
   Genes: GAL3ST1

12. HMR_0790, EC 3.1.6.8
   H2O + sulfatide → D-galactosyl-N-acylsphingosine + H+ + sulfate  (lysosome)
   Genes: ARSD or ARSA or ARSL

13. Galactosylceramidase, EC 3.2.1.46
   D-galactosyl-N-acylsphingosine + H2O → ceramide pool + glucose  (lysosome)
   Genes: GALC

14. HMR_0914, EC 3.2.1.46
   H2O + psychosine → galactose + sphingosine  (lysosome)
   Genes: GALC
   Evidence: PMID 8281145

15. HMR_0915, EC 2.8.2.11
   PAPS + psychosine ⇌ PAP + psychosine sulfate  (cytosol)
   Genes: GAL3ST1
   Evidence: PMID 1330860

16. HMR_0919, EC 2.4.1.45
   ceramide pool + UDP-galactose → D-galactosyl-N-acylsphingosine + H+ + UDP  (cytosol)
   Genes: UGT8
   Evidence: PMID 9125199, 423891

17. HMR_0924, EC 2.4.1.-
   D-galactosyl-N-acylsphingosine + UDP-galactose → digalactosylceramide + H+ + UDP  (cytosol)
   Genes: GLT8D1 or B4GALT7 or PIGV or PIGB or POMGNT1 or B4GALT1 or UGGT2 or GALNTL5 or GALNT7 or B4GALT2 or A4GNT or B4GALT6 or PIGZ or GLT8D2 or B4GALT4 or GCNT7 or STT3A or UGGT1 or B4GALNT3 or PIGM or OGT or GBGT1 or B3GNT7 or B4GALT5 or B4GALT3 or B3GALT2 or B3GALNT2 or POGLUT1 or STT3B or B4GALNT2 or MGAT5B or B3GNT2 or B3GALT1 or FUT9 or POFUT3 or QTGAL or B3GNT4 or B3GNT5 or B3GNT8 or B3GNT3 or FUT7 or B4GALNT4 or B3GALT5 or B3GLCT or ENSG00000189366 or FUT4 or POFUT4 or B3GNT6 or GLT6D1 or MGAT4D or B3GNT9 or ALG1L2
   Evidence: PMID 7930586

18. HMR_0920, EC 2.4.1.45
   ceramide pool + UDP-galactose → D-galactosyl-N-acylsphingosine + H+ + UDP  (Golgi apparatus)
   Genes: UGT8
   Evidence: PMID 9125199, 423891

19. HMR_0925, EC 2.4.1.-
   D-galactosyl-N-acylsphingosine + UDP-galactose → digalactosylceramide + H+ + UDP  (Golgi apparatus)
   Genes: GLT8D1 or B4GALT7 or PIGV or PIGB or POMGNT1 or B4GALT1 or UGGT2 or GALNTL5 or GALNT7 or B4GALT2 or A4GNT or B4GALT6 or PIGZ or GLT8D2 or B4GALT4 or GCNT7 or STT3A or UGGT1 or B4GALNT3 or PIGM or OGT or GBGT1 or B3GNT7 or B4GALT5 or B4GALT3 or B3GALT2 or B3GALNT2 or POGLUT1 or STT3B or B4GALNT2 or MGAT5B or B3GNT2 or B3GALT1 or FUT9 or POFUT3 or QTGAL or B3GNT4 or B3GNT5 or B3GNT8 or B3GNT3 or FUT7 or B4GALNT4 or B3GALT5 or B3GLCT or ENSG00000189366 or FUT4 or POFUT4 or B3GNT6 or GLT6D1 or MGAT4D or B3GNT9 or ALG1L2
   Evidence: PMID 7930586

20. HMR_0921, EC 2.4.1.45
   ceramide pool + UDP-galactose → D-galactosyl-N-acylsphingosine + H+ + UDP  (endoplasmic reticulum)
   Genes: UGT8
   Evidence: PMID 9125199, 423891

21. HMR_0926, EC 2.4.1.-
   glucosylceramide pool + UDP-galactose → H+ + LacCer pool + UDP  (cytosol)
   Genes: GLT8D1 or B4GALT7 or PIGV or PIGB or POMGNT1 or B4GALT1 or UGGT2 or GALNTL5 or GALNT7 or B4GALT2 or A4GNT or B4GALT6 or PIGZ or GLT8D2 or B4GALT4 or GCNT7 or STT3A or UGGT1 or B4GALNT3 or PIGM or OGT or GBGT1 or B3GNT7 or B4GALT5 or B4GALT3 or B3GALT2 or B3GALNT2 or POGLUT1 or STT3B or B4GALNT2 or MGAT5B or B3GNT2 or B3GALT1 or FUT9 or POFUT3 or QTGAL or B3GNT4 or B3GNT5 or B3GNT8 or B3GNT3 or FUT7 or B4GALNT4 or B3GALT5 or B3GLCT or ENSG00000189366 or FUT4 or POFUT4 or B3GNT6 or GLT6D1 or MGAT4D or B3GNT9 or ALG1L2
   Evidence: PMID 11172001

22. N-Acylsphingosine Galactosyltransferase, EC 2.4.1.47
   UDP-galactose + ceramide pool → H+ + UDP + D-galactosyl-N-acylsphingosine  (extracellular)
   Evidence: PMID 423891, 9125199

23. N-Acylsphingosine Galactosyltransferase, EC 2.4.1.47
   UDP-galactose + ceramide pool → H+ + UDP + D-galactosyl-N-acylsphingosine  (nucleus)
   Evidence: PMID 423891, 9125199

24. Galactosylceramide Sulfotransferase, EC 2.8.2.11
   PAPS + psychosine → H+ + PAP + psychosine sulfate  (Golgi apparatus)
   Genes: GAL3ST1
   Evidence: PMID 1330860

25. Galactosylceramide Sulfotransferase, EC 2.8.2.11
   PAPS + Galactosyl Glucosyl Ceramide → PAP + lactosylceramide sulfate  (Golgi apparatus)
   Genes: GAL3ST1
   Evidence: PMID 1330860

Genes: GBA1, ENSG00000227074, ENSG00000227861, SAPCD1, ENSG00000229176, ENSG00000234951, ENSG00000237918, ENSG00000262446, ARSD, ARSA, ARSL, GAL3ST1, GALC, STS, SMPD3, SMPD2, SMPD4, SMPD1, ENPP7, HEXB, HEXD, HEXA, NEU2, NEU3, NEU4, NEU1, ENSG00000227129, ENSG00000234846, LCT, GLB1L, GLB1, TMPPE, TICRR, ENSG00000184494, ENSG00000223957, ENSG00000227315, ENSG00000228691, ENSG00000234343, ENSG00000277926, GM2A, UGT8, GLT8D1, B4GALT7, PIGV, PIGB, POMGNT1, B4GALT1, UGGT2, GALNTL5, GALNT7, B4GALT2, A4GNT, B4GALT6, PIGZ, GLT8D2, B4GALT4, GCNT7, STT3A, UGGT1, B4GALNT3, PIGM, OGT, GBGT1, B3GNT7, B4GALT5, B4GALT3, B3GALT2, B3GALNT2, POGLUT1, STT3B, B4GALNT2, MGAT5B, B3GNT2, B3GALT1, FUT9, POFUT3, QTGAL, B3GNT4, B3GNT5, B3GNT8, B3GNT3, FUT7, B4GALNT4, B3GALT5, B3GLCT, ENSG00000189366, FUT4, POFUT4, B3GNT6, GLT6D1, MGAT4D, B3GNT9, ALG1L2